SRR9220004.asm1 (Gibbons-Lab/2021_microbiome_course_data): Redox Metabolism
Organism: an organism or community that the file does not name
4 reactions and 5 genes.
The model file names no subsystems; reactions are grouped by the subsystem or pathway that their identifiers have in BiGG, VMH, KEGG or MetaCyc, so a group may be only a fragment of its pathway.

1. Aldehyde dehydrogenase  formaldehyde  NAD (ALDD1), EC 1.2.1.46
   Formaldehyde + H2O + NAD+ => Formate + 2 H+ + NADH  (cytosol)
   Genes: k141_16_216 or k141_18_378

2. Formyl coa hydrolase (FCOAH2), EC 3.1.2.10
   Formyl-CoA(4-) + H2O => CoA + Formate + H+  (cytosol)
   Genes: k141_10_57

3. CMCBTFL
   Carboxymycobactin T (R=8 carbon, final carbon is carboxyl group) [cytosol] + Iron (Fe3+) [extracellular space] => Iron(III) chelated carboxymycobactin T (R=8 carbon, final carbon is carboxyl group) [cytosol]
   Genes: k141_18_133 and k141_37_13

4. CMCBTFU
   Iron(III) chelated carboxymycobactin T (R=8 carbon, final carbon is carboxyl group) => Carboxymycobactin T (R=8 carbon, final carbon is carboxyl group) + Iron (Fe3+) + H+  (cytosol)
   Genes: k141_18_133 and k141_37_13